Alternate carbon metabolism in Saccharomyces cerevisiae S288C
Subsystem of Model Exported from COBRA Toolbox (hongzhonglu/yeast_GEM_multi_omics_analysis), a genome-scale metabolic model of Saccharomyces cerevisiae S288C. It holds 13 reactions and 6 genes.

- D-arabinose + NAD => D-arabinono-1,4-lactone + H+ + NADH in the cytoplasm. D-arabinose 1-dehydrogenase (NAD), encoded by ARA2.
- D-arabinono-1,4-lactone + oxygen => dehydro-D-arabinono-1,4-lactone + H+ + hydrogen peroxide in the cytoplasm. D-arabinono-1,4-lactone oxidase, encoded by ALO1. model.S(601,283) curated (PR #222) | rxnDirection curated (PR #227)
- H2O + S-formylglutathione => formate + glutathione + H+ in the cytoplasm. S-formylglutathione hydralase, encoded by YJL068C. rxnDirection curated (PR #227)
- ammonium + Acrylic acid <=> H2O + Acrylamide in the cytoplasm. Probable amidase (EC 3.5.1.4), encoded by AMD2. added after new annotation (PR #142)
- H2O + NAD + trans-3-Chloroallyl aldehyde <=> 2 H+ + NADH + trans-3-Chloroacrylic acid in the cytoplasm. Fatty aldehyde dehydrogenase HFD1 (EC 1.2.1.3), encoded by HFD1. added after new annotation (PR #142) | model.S(942,3664) curated (PR #222) | model.S(947,3664) curated (PR #222)
- H2O + NAD + cis-3-Chloroallyl aldehyde <=> 2 H+ + NADH + cis-3-Chloroacrylic acid in the cytoplasm. Fatty aldehyde dehydrogenase HFD1 (EC 1.2.1.3), encoded by HFD1. added after new annotation (PR #142) | model.S(942,3665) curated (PR #222) | model.S(947,3665) curated (PR #222)
- H2O + NAD + Chloroacetaldehyde <=> 2 H+ + NADH + Chloroacetic acid in the cytoplasm. Chloroacetaldehyde:NAD+ oxidoreductase, encoded by HFD1. added after new annotation (PR #142) | model.S(601,3666) curated (PR #222)
- H2O + NAD + Perillyl aldehyde <=> 2 H+ + NADH + Perillic acid in the cytoplasm. Aldehyde:NAD+ oxidoreductase, encoded by HFD1. added after new annotation (PR #142) | model.S(601,3667) curated (PR #222)
- H2O + methyl alpha-D-glucopyranoside <=> D-glucose + methanol in the cytoplasm. beta-glucosidase (methyl-alpha-D-glucoside), no gene assigned.
- D-arabinose + H+ + NADPH => NADP(+) + D-arabinitol in the cytoplasm. arabinose reductase (D-arabinose), no gene assigned. added after the Biolog update (PR #149); D-arabinose_C Source
- D-arabinose + NADP(+) => D-arabinono-1,4-lactone + H+ + NADPH in the cytoplasm. D-arabinose 1-dehydrogenase (NADP), encoded by ARA1.
- acetate + H+ + Hydroquinone => H2O + 4-hydroxyphenyl acetate in the cytoplasm. Carboxylic ester hydrolases, no gene assigned. metabolites observed in metabolomics data (PR #156)
- H+ + 3-oxopropanoate => acetaldehyde + CO2 in the cytoplasm. 3-oxopropanoate carboxy-lyase, no gene assigned. metabolites observed in metabolomics data (PR #156)

Genes: ALO1, ARA2, ARA1, YJL068C, AMD2, HFD1